Nucleotides in an organism or community that the file does not name
Subsystem of 1167_or_mb1_mdr_rdr_dp_mb2_lib_bz_fix (JorgeAEP/JorgeEspejel_MasterThesis), a genome-scale metabolic model of an organism or community that the file does not name. It holds 3 reactions and 3 genes.
The model file names no subsystems; reactions are grouped by the subsystem or pathway that their identifiers have in BiGG, VMH, KEGG or MetaCyc, so a group may be only a fragment of its pathway.

- ADPglucose + H2O -> AMP + D-Glucose 1-phosphate + 2 H+ in the cytosol. ADPglucose diphosphatase (EC 3.6.1.13, 3.6.1.21, 3.6.1.9), no gene assigned. KEGG R00951; MetaNetX MNXR95478.
- ATP + DIDP; 2'-deoxyinosine-5'-diphosphate(3-) <-> ADP + DITP(4-) in the cytosol. Nucleoside-diphosphate kinase (ATP dIDP) (EC 2.7.4.6), encoded by BDLOJB_01291. Rhea 30939, 30940; KEGG R03530; MetaNetX MNXR101934.
- ATP + H+ + Sulfate -> Adenosine 5'-phosphosulfate + Diphosphate in the cytosol. Sulfate adenylyltransferase (EC 2.7.7.4), encoded by BDLOJB_03006 or (BDLOJB_03005 and BDLOJB_03006). Rhea 18133, 18134; KEGG R00529; MetaNetX MNXR104240.

Genes: BDLOJB_01291, BDLOJB_03006, BDLOJB_03005